superpathway of acetyl-CoA biosynthesis in an organism or community that the file does not name
Subsystem of Model Exported from COBRA Toolbox (duartetorreserick/Genome-scale_metabolic_reconstruction), a genome-scale metabolic model of an organism or community that the file does not name. It holds 3 reactions and 14 genes.
The model file names no subsystems; reactions are grouped by the subsystem or pathway that their identifiers have in BiGG, VMH, KEGG or MetaCyc, so a group may be only a fragment of its pathway.

1. Dihydrolipoamide S-acetyltransferase (RXN0-1133), EC 2.3.1.12
   coenzyme A + a [pyruvate dehydrogenase E2 protein] N6-S-acetyldihydrolipoyl-L-lysine → acetyl-CoA + a [pyruvate dehydrogenase E2 protein] N6-dihydrolipoyl-L-lysine  (cytosol)
   Genes: G_PHVUL.010G134600 or G_PHVUL.003G035101 or G_PHVUL.007G026300 or G_PHVUL.007G090300 or G_PHVUL.007G106200

2. RXN0-1132, EC 1.8.1.4
   NAD+ + a [pyruvate dehydrogenase E2 protein] N6-dihydrolipoyl-L-lysine → H+ + NADH + a [pyruvate dehydrogenase E2 protein] N6-lipoyl-L-lysine  (cytosol)
   Genes: G_PHVUL.009G254900 or G_PHVUL.003G112300 or G_PHVUL.003G118800

3. RXN0-1134, EC 1.2.4.1
   H+ + pyruvate + a [pyruvate dehydrogenase E2 protein] N6-lipoyl-L-lysine → CO2 + a [pyruvate dehydrogenase E2 protein] N6-S-acetyldihydrolipoyl-L-lysine  (cytosol)
   Genes: G_PHVUL.002G077600 or G_PHVUL.006G165600 or G_PHVUL.008G000800 or G_PHVUL.009G257800 or G_PHVUL.003G056300 or G_PHVUL.010G119600

Genes: G_PHVUL.010G134600, G_PHVUL.003G035101, G_PHVUL.007G026300, G_PHVUL.007G090300, G_PHVUL.007G106200, G_PHVUL.002G077600, G_PHVUL.006G165600, G_PHVUL.008G000800, G_PHVUL.009G257800, G_PHVUL.003G056300, G_PHVUL.010G119600, G_PHVUL.009G254900, G_PHVUL.003G112300, G_PHVUL.003G118800